Metabolic pathways - Yersinia pseudotuberculosis EP2/+ (part 6 of 9)
KEGG pathway ypr01100
Organism: Yersinia pseudotuberculosis EP2/+ (Prokaryotes > Bacteria > Enterobacteria > Yersinia)
The steps and any description are KEGG's general ones. This genome's genes are matched to them by orthology.

Further reactions:
  D-Xylulose <=> D-Xylulose 5-phosphate. ATP + D-Xylulose <=> ADP + D-Xylulose 5-phosphate (R01639, EC 2.7.1.17). Catalysed by xylulokinase: xylB (BZ20_2212), xylB (BZ20_658).
  Cob(II)yrinate a,c diamide <=> Adenosyl cobyrinate a,c diamide. 2 ATP + 2 Cob(II)yrinate a,c diamide + [Reduced NADPH---hemoprotein reductase] <=> 2 Triphosphate + 2 Adenosyl cobyrinate a,c diamide + [Oxidized NADPH---hemoprotein reductase] (R12184, EC 2.5.1.17). Catalysed by cob(I)alamin adenosyltransferase: cobO (BZ20_4115).
  5-Carboxy-2-pentenoyl-CoA <=> (3S)-3-Hydroxyadipyl-CoA. 5-Carboxy-2-pentenoyl-CoA + H2O <=> (3S)-3-Hydroxyadipyl-CoA (R06942, EC 4.2.1.17). Catalysed by 3-hydroxyacyl-CoA dehydrogenase / enoyl-CoA hydratase / 3-hydroxybutyryl-CoA epimerase: fadJ; 3-hydroxyacyl-CoA dehydrogenase / enoyl-CoA hydratase / 3-hydroxybutyryl-CoA epimerase / enoyl-CoA isomerase: fadB.
  (3S)-3-Hydroxyadipyl-CoA <=> 3-Oxoadipyl-CoA. (3S)-3-Hydroxyadipyl-CoA + NAD+ <=> 3-Oxoadipyl-CoA + NADH + H+ (R06941, EC 1.1.1.35). Catalysed by 3-hydroxyacyl-CoA dehydrogenase / enoyl-CoA hydratase / 3-hydroxybutyryl-CoA epimerase: fadJ; 3-hydroxyacyl-CoA dehydrogenase / enoyl-CoA hydratase / 3-hydroxybutyryl-CoA epimerase / enoyl-CoA isomerase: fadB.
  3-Oxoadipyl-CoA <=> Succinyl-CoA. Succinyl-CoA + Acetyl-CoA <=> CoA + 3-Oxoadipyl-CoA (R00829, EC 2.3.1.16). Catalysed by acetyl-CoA acyltransferase: fadA, fadI.
  3,4-Dihydroxy-L-phenylalanine <=> 4,5-seco-Dopa. 3,4-Dihydroxy-L-phenylalanine + Oxygen <=> 4,5-seco-Dopa (R08836, EC 1.13.11.-). Catalysed by 4,5-DOPA dioxygenase extradiol: BZ20_2720.
  Coproporphyrin III <=> Fe-coproporphyrin III. Fe-coproporphyrin III + 2 H+ <=> Coproporphyrin III + Fe2+ (R11329, EC 4.99.1.9). Catalysed by protoporphyrin/coproporphyrin ferrochelatase: hemH.
  L-Leucine <=> 4-Methyl-2-oxopentanoate. L-Leucine + 2-Oxoglutarate <=> 4-Methyl-2-oxopentanoate + L-Glutamate (R01090, EC 2.6.1.42). Catalysed by branched-chain amino acid aminotransferase: ilvE.
  Oxaloacetate <=> L-Aspartate. L-Aspartate + 2-Oxoglutarate <=> Oxaloacetate + L-Glutamate (R00355, EC 2.6.1.1). Catalysed by aspartate aminotransferase: aspC.
  Pyruvate <=> L-Alanine. L-Alanine + 2-Oxoglutarate <=> Pyruvate + L-Glutamate (R00258, EC 2.6.1.2). Catalysed by alanine-synthesizing transaminase: BZ20_3620.
  N-Acetyl-L-citrulline <=> L-Citrulline. N-Acetyl-L-citrulline + H2O <=> Acetate + L-Citrulline (R09107, EC 3.5.1.16). Catalysed by acetylornithine deacetylase: argE.
  Anthraniloyl-CoA <=> 2-Methylquinolin-4-ol. Anthraniloyl-CoA + 2 Malonyl-CoA <=> 2-Methylquinolin-4-ol + 3 CO2 + 3 CoA (R12049, EC 2.3.1.-). Catalysed by acyl carrier protein: acpP (BZ20_3738).
  Indoleglycerol phosphate <=> Indole. Indoleglycerol phosphate <=> Indole + D-Glyceraldehyde 3-phosphate (R02340, EC 4.2.1.20). Catalysed by tryptophan synthase alpha chain: trpA; tryptophan synthase beta chain: trpB.
  Acetate <=> Acetyl-CoA. ATP + Acetate + CoA <=> AMP + Diphosphate + Acetyl-CoA (R00235, EC 6.2.1.1). Catalysed by acetyl-CoA synthetase: acs (BZ20_1803).
  CO2 <=> Formate. CO2 + Hydrogen <=> Formate (R12754, EC 1.17.98.5). Catalysed by formate dehydrogenase (hydrogenase) / hydrogen-dependent carbon dioxide reductase: BZ20_1713.
  5,10-Methylenetetrahydrofolate <=> 5-Methyltetrahydrofolate. 5-Methyltetrahydrofolate + NAD+ <=> 5,10-Methylenetetrahydrofolate + NADH + H+ (R07168, EC 1.5.1.54). Catalysed by methylenetetrahydrofolate reductase (NADH): BZ20_1766, metF (BZ20_2015).
  L-Lysine <=> Cadaverine. L-Lysine <=> Cadaverine + CO2 (R00462, EC 4.1.1.18). Catalysed by lysine decarboxylase: BZ20_423.
  Thiamin monophosphate <=> Thiamine. Thiamin monophosphate + H2O <=> Thiamine + Orthophosphate (R02135, EC 3.1.3.1, 3.1.3.100). Catalysed by alkaline phosphatase: BZ20_4030; ribosome biogenesis GTPase / thiamine phosphate phosphatase: rsgA (BZ20_1694).
  L-Tryptophan <=> Tryptamine. L-Tryptophan <=> Tryptamine + CO2 (R00685, EC 4.1.1.105, 4.1.1.28). Catalysed by aromatic-L-amino-acid/L-tryptophan decarboxylase: BZ20_754.
  (S)-Allantoin <=> Allantoate. (S)-Allantoin + H2O <=> Allantoate (R02425, EC 3.5.2.5). Catalysed by allantoinase: BZ20_3209.
  L-Threonine <=> 2-Oxobutanoate. L-Threonine <=> 2-Oxobutanoate + Ammonia (R00996, EC 4.3.1.19). Catalysed by threonine dehydratase: ilvA (BZ20_1978), BZ20_2165.
  (Gal)1 (GlcNAc)2 (S)1 <=> (Gal)1 (GlcNAc)1 (S)1. G13074 + H2O <=> G01391 + N-Acetyl-D-glucosamine (R07809, EC 3.2.1.52). Catalysed by hexosaminidase: chb (BZ20_897).
  (Gal)1 (GlcNAc)2 (S)2 <=> (Gal)1 (GlcNAc)1 (S)1. G13073 + H2O <=> G01391 + N-Acetyl-D-glucosamine 6-sulfate (R07810, EC 3.2.1.52). Catalysed by hexosaminidase: chb.
  7,8-Dihydroneopterin 3'-triphosphate <=> 6-Pyruvoyltetrahydropterin. 7,8-Dihydroneopterin 3'-triphosphate <=> 6-Pyruvoyltetrahydropterin + Triphosphate (R04286, EC 4.2.3.12). Catalysed by 6-pyruvoyltetrahydropterin/6-carboxytetrahydropterin synthase: queD.
  N-Acetyl-D-mannosamine <=> N-Acetyl-D-mannosamine 6-phosphate. ATP + N-Acetyl-D-mannosamine <=> ADP + N-Acetyl-D-mannosamine 6-phosphate (R02705, EC 2.7.1.60). Catalysed by N-acylmannosamine kinase: nanK (BZ20_3463).
  L-Tyrosine <=> Tyramine. L-Tyrosine <=> Tyramine + CO2 (R00736, EC 4.1.1.28). Catalysed by aromatic-L-amino-acid/L-tryptophan decarboxylase: BZ20_754.
  Ammonia <=> L-Glutamine. ATP + L-Glutamate + Ammonia <=> ADP + Orthophosphate + L-Glutamine (R00253, EC 6.3.1.2). Catalysed by glutamine synthetase: glnA (BZ20_2097).
  (2R)-3-Sulfolactate <=> 3-Sulfopyruvate. (2R)-3-Sulfolactate + NAD+ <=> 3-Sulfopyruvate + NADH + H+ (R07136, EC 1.1.1.37). Catalysed by malate dehydrogenase: mdh.
  3-Oxopropanoate <=> Acetyl-CoA. 3-Oxopropanoate + CoA + NAD+ <=> Acetyl-CoA + CO2 + NADH + H+ (R00705, EC 1.2.1.18, 1.2.1.27). Catalysed by malonate-semialdehyde dehydrogenase (acetylating) / methylmalonate-semialdehyde dehydrogenase: mmsA (BZ20_955).
  3-Oxopropanoate <=> Acetyl-CoA. 3-Oxopropanoate + CoA + NADP+ <=> Acetyl-CoA + CO2 + NADPH + H+ (R00706, EC 1.2.1.18). Catalysed by malonate-semialdehyde dehydrogenase (acetylating) / methylmalonate-semialdehyde dehydrogenase: mmsA.
  O-Phospho-L-homoserine <=> L-Threonine. O-Phospho-L-homoserine + H2O <=> L-Threonine + Orthophosphate (R01466, EC 4.2.3.1). Catalysed by threonine synthase: thrC (BZ20_1492).
  Reduced FMN <=> FMN. Reduced FMN + NAD+ <=> FMN + NADH + H+ (R05705, EC 1.5.1.36, 1.5.1.41). Catalysed by flavin reductase (NADH): hpaC (BZ20_329); NAD(P)H-flavin reductase: fre (BZ20_1859).
  1-Dephospho-KDO2-lipid A <=> 1-PEtN-KDO2-lipid A. Phosphatidylethanolamine + 1-Dephospho-KDO2-lipid A <=> Diacylglycerol + 1-PEtN-KDO2-lipid A (R12202, EC 2.7.8.43). Catalysed by lipid A ethanolaminephosphotransferase: BZ20_3959.
  L-Serine <=> Pyruvate. L-Serine <=> Pyruvate + Ammonia (R00220, EC 4.3.1.17, 4.3.1.19). Catalysed by L-serine dehydratase: BZ20_328; threonine dehydratase: ilvA, BZ20_2165.
  8-Amino-7-(carboxyamino)nonanoate <=> Dethiobiotin. 8-Amino-7-(carboxyamino)nonanoate + ATP <=> Dethiobiotin + ADP + Orthophosphate (R12934, EC 6.3.3.3). Catalysed by dethiobiotin synthetase: bioD.
  Decaprenol phosphate + UDP-N-acetyl-D-glucosamine <=> GlcNAc-pyrophosphoryldecaprenol. UDP-N-acetyl-D-glucosamine + Decaprenol phosphate <=> UMP + GlcNAc-pyrophosphoryldecaprenol (R12075, EC 2.7.8.35). Catalysed by UDP-GlcNAc:undecaprenyl-phosphate/decaprenyl-phosphate GlcNAc-1-phosphate transferase: wecA (BZ20_1957).
  S-Adenosyl-L-methionine <=> S-Adenosyl-L-homocysteine. S-Adenosyl-L-methionine + DNA cytosine <=> S-Adenosyl-L-homocysteine + 5-Methylcytosine in DNA (R04858, EC 2.1.1.37). Catalysed by DNA (cytosine-5)-methyltransferase 1: dcm (BZ20_999).
  1D-myo-Inositol 3-phosphate <=> myo-Inositol. 1D-myo-Inositol 3-phosphate + H2O <=> myo-Inositol + Orthophosphate (R01187, EC 3.1.3.25). Catalysed by myo-inositol-1(or 4)-monophosphatase: suhB (BZ20_3347).
  L-Arginine <=> Agmatine. L-Arginine <=> Agmatine + CO2 (R00566, EC 4.1.1.19). Catalysed by arginine decarboxylase: adiA (BZ20_747); arginine decarboxylase: speA (BZ20_2995).
  5-Hydroxy-L-tryptophan <=> Serotonin. 5-Hydroxy-L-tryptophan <=> Serotonin + CO2 (R02701, EC 4.1.1.28). Catalysed by aromatic-L-amino-acid/L-tryptophan decarboxylase: BZ20_754.
  3,4-Dihydroxy-L-phenylalanine <=> Dopamine. 3,4-Dihydroxy-L-phenylalanine <=> Dopamine + CO2 (R02080, EC 4.1.1.28). Catalysed by aromatic-L-amino-acid/L-tryptophan decarboxylase: BZ20_754.
  6-Phospho-D-gluconate <=> 2-Dehydro-3-deoxy-6-phospho-D-gluconate. 6-Phospho-D-gluconate <=> 2-Dehydro-3-deoxy-6-phospho-D-gluconate + H2O (R02036, EC 4.2.1.12). Catalysed by phosphogluconate dehydratase: edd (BZ20_3644).
  (S)-Malate <=> Pyruvate + CO2. (S)-Malate + NADP+ <=> Pyruvate + CO2 + NADPH + H+ (R00216, EC 1.1.1.40). Catalysed by malate dehydrogenase (oxaloacetate-decarboxylating)(NADP+): BZ20_3451.
  sn-Glycerol 3-phosphate <=> 1-Acyl-sn-glycerol 3-phosphate. sn-Glycerol 3-phosphate + Acyl-CoA <=> 1-Acyl-sn-glycerol 3-phosphate + CoA (R00851, EC 2.3.1.15). Catalysed by glycerol-3-phosphate O-acyltransferase: plsB (BZ20_1744).
  1-Acyl-sn-glycerol 3-phosphate <=> Phosphatidate. Phosphatidate + CoA <=> 1-Acyl-sn-glycerol 3-phosphate + Acyl-CoA (R02241, EC 2.3.1.51). Catalysed by 1-acyl-sn-glycerol-3-phosphate acyltransferase: plsC (BZ20_2733).
  (S)-1-Pyrroline-5-carboxylate <=> L-Proline. L-Proline + NAD+ <=> (S)-1-Pyrroline-5-carboxylate + NADH + H+ (R01248, EC 1.5.1.2). Catalysed by pyrroline-5-carboxylate reductase: proC.
  1,6-Anhydro-N-acetyl-beta-muramate <=> N-Acetylmuramic acid 6-phosphate. ATP + 1,6-Anhydro-N-acetyl-beta-muramate + H2O <=> ADP + N-Acetylmuramic acid 6-phosphate (R12755, EC 2.7.1.170). Catalysed by anhydro-N-acetylmuramic acid kinase: BZ20_3964.
  Prephenate <=> L-Arogenate. Oxaloacetate + L-Arogenate <=> L-Aspartate + Prephenate (R01731, EC 2.6.1.57). Catalysed by aromatic-amino-acid transaminase: tyrB.
  alpha-D-Glucose 6-phosphate <=> D-Glucose 1-phosphate. D-Glucose 1-phosphate <=> alpha-D-Glucose 6-phosphate (R00959, EC 5.4.2.2). Catalysed by phosphoglucomutase: pgm.
  Pectin <=> Pectate. Pectin + n H2O <=> n Methanol + Pectate (R02362, EC 3.1.1.11). Catalysed by pectinesterase: pemA (BZ20_1532).
  L-Ornithine <=> D-Ornithine (R00672, EC 5.1.1.10). Catalysed by amino-acid racemase: BZ20_3585; amino-acid racemase: alr.
  L-Arogenate <=> L-Phenylalanine. L-Arogenate <=> L-Phenylalanine + H2O + CO2 (R00691, EC 4.2.1.51, 4.2.1.91). Catalysed by cyclohexadienyl dehydratase: BZ20_1269; chorismate mutase / prephenate dehydratase: BZ20_1208.
  N-Acetyl-D-glucosamine <=> N-Acetyl-D-glucosamine 6-phosphate. ATP + N-Acetyl-D-glucosamine <=> ADP + N-Acetyl-D-glucosamine 6-phosphate (R01201, EC 2.7.1.59). Catalysed by N-acetylglucosamine kinase: BZ20_3761.
  L-Ornithine <=> Putrescine. L-Ornithine <=> Putrescine + CO2 (R00670, EC 4.1.1.17). Catalysed by ornithine decarboxylase: BZ20_2963.
  N-Acylsphingosine <=> Glucosylceramide. UDP-glucose + N-Acylsphingosine <=> UDP + Glucosylceramide (R01497, EC 2.4.1.80). Catalysed by ceramide glucosyltransferase: BZ20_139.
  Hexadecanoic acid <=> Palmitoyl-CoA. ATP + Hexadecanoic acid + CoA <=> AMP + Palmitoyl-CoA + Diphosphate (R01280, EC 6.2.1.3). Catalysed by long-chain-fatty-acid---CoA ligase: BZ20_1422, BZ20_54.
  Ubiquinone + NADH + H+ => Ubiquinol + NAD+. Ubiquinone + NADH + H+ + 4 H+ <=> Ubiquinol + NAD+ + 4 H+ (R11945, EC 7.1.1.2). Catalysed by NADH-quinone oxidoreductase subunit A: BZ20_3622; NADH-quinone oxidoreductase subunit B: nuoB (BZ20_3623); NADH-quinone oxidoreductase subunit E: nuoE (BZ20_3625); NADH-quinone oxidoreductase subunit F: nuoF (BZ20_3626); NADH-quinone oxidoreductase subunit G: nuoG (BZ20_3627); NADH-quinone oxidoreductase subunit H: nuoH (BZ20_3628); NADH-quinone oxidoreductase subunit I: BZ20_3629; NADH-quinone oxidoreductase subunit J: nuoJ (BZ20_3630); NADH-quinone oxidoreductase subunit K: nuoK (BZ20_3631); NADH-quinone oxidoreductase subunit L: nuoL (BZ20_3632); NADH-quinone oxidoreductase subunit M: nuoM (BZ20_3633); NADH-quinone oxidoreductase subunit N: BZ20_3634; NADH-quinone oxidoreductase subunit C/D: nuoD (BZ20_3624).
  D-Ribose 5-phosphate <=> 5-Phospho-alpha-D-ribose 1-diphosphate. ATP + D-Ribose 5-phosphate <=> AMP + 5-Phospho-alpha-D-ribose 1-diphosphate (R01049, EC 2.7.6.1). Catalysed by ribose-phosphate pyrophosphokinase: prs (BZ20_112).
  2-Oxoadipate <=> Glutaryl-CoA. 2-Oxoadipate + CoA + NAD+ <=> Glutaryl-CoA + CO2 + NADH + H+ (R01933, EC 1.2.1.-). Catalysed by dihydrolipoyl dehydrogenase: lpdA, BZ20_2004; 2-oxoglutarate dehydrogenase E2 component (dihydrolipoamide succinyltransferase): sucB.
  Cadaverine <=> N-Hydroxycadaverine. Cadaverine + FADH2 + Oxygen <=> N-Hydroxycadaverine + FAD + H2O (R13598, EC 1.14.13.-). Catalysed by putrescine/cadaverine/1,3-diaminopropane N-hydroxylase: BZ20_422.
  N-Hydroxycadaverine <=> N1-Hydroxy-N1-succinylcadaverine. N-Hydroxycadaverine + Succinyl-CoA <=> N1-Hydroxy-N1-succinylcadaverine + CoA (R13599, EC 2.3.1.-). Catalysed by hydroxycadaverine acyltransferase: BZ20_421.
  Malonyl-[acyl-carrier protein] + Hexadecanoyl-[acp] <=> 3-Oxostearoyl-[acp]. Hexadecanoyl-[acp] + Malonyl-[acyl-carrier protein] <=> 3-Oxostearoyl-[acp] + Acyl-carrier protein + CO2 (R07762, EC 2.3.1.179, 2.3.1.41). Catalysed by 3-oxoacyl-[acyl-carrier-protein] synthase I: fabB, BZ20_496; 3-oxoacyl-[acyl-carrier-protein] synthase II: fabF.
  3-Oxostearoyl-[acp] <=> (3R)-3-Hydroxyoctadecanoyl-[acyl-carrier protein]. 3-Oxostearoyl-[acp] + NADPH + H+ <=> (3R)-3-Hydroxyoctadecanoyl-[acyl-carrier protein] + NADP+ (R07763, EC 1.1.1.100). Catalysed by 3-oxoacyl-[acyl-carrier protein] reductase: fabG, BZ20_495.
  (3R)-3-Hydroxyoctadecanoyl-[acyl-carrier protein] <=> (2E)-Octadecenoyl-[acp]. (3R)-3-Hydroxyoctadecanoyl-[acyl-carrier protein] <=> (2E)-Octadecenoyl-[acp] + H2O (R07764, EC 2.3.1.-, 4.2.1.-). Catalysed by 3-hydroxyacyl-[acyl-carrier-protein] dehydratase: fabZ, BZ20_497.
  Octanoic acid <=> [Lipoyl-carrier protein E2]-N6-octanoyl-L-lysine. ATP + Octanoic acid + Lipoyl-carrier protein E2 <=> [Lipoyl-carrier protein E2]-N6-octanoyl-L-lysine + AMP + Diphosphate (R12429, EC 6.3.1.20). Catalysed by lipoate---protein ligase: lplA (BZ20_3921).
  Retinol <=> Retinal. Retinol + NAD+ <=> Retinal + NADH + H+ (R02124, EC 1.1.1.1). Catalysed by S-(hydroxymethyl)glutathione dehydrogenase / alcohol dehydrogenase: BZ20_447.
  CoA <=> Acyl-carrier protein. CoA + Apo-[acyl-carrier protein] <=> Adenosine 3',5'-bisphosphate + Acyl-carrier protein (R01625, EC 2.7.8.7). Catalysed by holo-[acyl-carrier protein] synthase: acpS (BZ20_3289); enterobactin synthetase component D / holo-[acyl-carrier protein] synthase: BZ20_373.
  Acyl-carrier protein <=> Pantetheine 4'-phosphate. Acyl-carrier protein + H2O <=> Pantetheine 4'-phosphate + Apo-[acyl-carrier protein] (R01623, EC 3.1.4.14). Catalysed by acyl carrier protein phosphodiesterase: BZ20_1120.
  Pantetheine 4'-phosphate <=> Dephospho-CoA. Dephospho-CoA + H2O <=> Pantetheine 4'-phosphate + AMP (R03036, EC 3.6.1.9). Catalysed by nucleoside triphosphate diphosphatase: mazG (BZ20_1333).
  (S)-3-Hydroxybutanoyl-CoA <=> (R)-3-Hydroxybutanoyl-CoA (R03276, EC 5.1.2.3). Catalysed by 3-hydroxyacyl-CoA dehydrogenase / enoyl-CoA hydratase / 3-hydroxybutyryl-CoA epimerase: fadJ; 3-hydroxyacyl-CoA dehydrogenase / enoyl-CoA hydratase / 3-hydroxybutyryl-CoA epimerase / enoyl-CoA isomerase: fadB.
  Crotonoyl-CoA <=> Butanoyl-CoA. Butanoyl-CoA + NAD+ <=> Crotonoyl-CoA + NADH + H+ (R01171, EC 1.3.1.44). Catalysed by enoyl-[acyl-carrier protein] reductase / trans-2-enoyl-CoA reductase (NAD+): BZ20_2152.
  3-Oxopropanoate <=> beta-Alanine. beta-Alanine + 2-Oxoglutarate <=> 3-Oxopropanoate + L-Glutamate (R00908, EC 2.6.1.19). Catalysed by 4-aminobutyrate aminotransferase: gabT.
  Propanoyl-CoA <=> Propanoyl phosphate. Propanoyl-CoA + Orthophosphate <=> Propanoyl phosphate + CoA (R00921, EC 2.3.1.8). Catalysed by phosphate acetyltransferase: pta.
  Propanoyl-CoA <=> 2-Methylacetoacetyl-CoA. Propanoyl-CoA + Acetyl-CoA <=> CoA + 2-Methylacetoacetyl-CoA (R00927, EC 2.3.1.16). Catalysed by acetyl-CoA acyltransferase: fadA, fadI.
  2,5-Dichloro-4-oxohex-2-enedioate <=> 2,5-Dichloro-carboxymethylenebut-2-en-4-olide. 2,5-Dichloro-carboxymethylenebut-2-en-4-olide + H2O <=> 2,5-Dichloro-4-oxohex-2-enedioate (R06835, EC 3.1.1.45). Catalysed by carboxymethylenebutenolidase: BZ20_1875.
  Fumarate <=> L-Aspartate. L-Aspartate <=> Fumarate + Ammonia (R00490, EC 4.3.1.1). Catalysed by aspartate ammonia-lyase: aspA (BZ20_1709).
  L-Glutamate <=> L-Glutamine. L-Glutamine + H2O <=> L-Glutamate + Ammonia (R00256, EC 3.5.1.2, 6.3.5.5). Catalysed by glutaminase: glsA (BZ20_181), glsA (BZ20_2974); carbamoyl-phosphate synthase large subunit: carB; carbamoyl-phosphate synthase small subunit: carA.
  2-Oxoglutaramate <=> 2-Oxoglutarate. 2-Oxoglutaramate + H2O <=> 2-Oxoglutarate + Ammonia (R00269, EC 3.5.1.3). Catalysed by omega-amidase: BZ20_1175.
  L-Glutamate <=> D-Glutamate (R00260, EC 5.1.1.3). Catalysed by glutamate racemase: murI (BZ20_1996).
  2-Oxoglutarate <=> L-Glutamate. 2 L-Glutamate + NADP+ <=> L-Glutamine + 2-Oxoglutarate + NADPH + H+ (R00114, EC 1.4.1.13). Catalysed by glutamate synthase (NADPH) large chain: BZ20_2615; glutamate synthase (NADPH) small chain: BZ20_2614.
  L-Glutamate <=> (S)-1-Pyrroline-5-carboxylate. (S)-1-Pyrroline-5-carboxylate + NAD+ + 2 H2O <=> L-Glutamate + NADH + H+ (R00707, EC 1.2.1.88). Catalysed by RHH-type transcriptional regulator, proline utilization regulon repressor / proline dehydrogenase / delta 1-pyrroline-5-carboxylate dehydrogenase: BZ20_252.
  Glyoxylate <=> Glycolate. Glycolate + NADP+ <=> Glyoxylate + NADPH + H+ (R00465, EC 1.1.1.79). Catalysed by glyoxylate/hydroxypyruvate/2-ketogluconate reductase: BZ20_2177.
  (4R)-4-Hydroxy-2-oxoglutarate <=> L-erythro-4-Hydroxyglutamate. L-erythro-4-Hydroxyglutamate + 2-Oxoglutarate <=> (4R)-4-Hydroxy-2-oxoglutarate + L-Glutamate (R05052, EC 2.6.1.1). Catalysed by aspartate aminotransferase: aspC.
  L-erythro-4-Hydroxyglutamate <=> L-1-Pyrroline-3-hydroxy-5-carboxylate. L-1-Pyrroline-3-hydroxy-5-carboxylate + NAD+ + 2 H2O <=> L-erythro-4-Hydroxyglutamate + NADH + H+ (R04444, EC 1.2.1.88). Catalysed by RHH-type transcriptional regulator, proline utilization regulon repressor / proline dehydrogenase / delta 1-pyrroline-5-carboxylate dehydrogenase: BZ20_252.
  L-erythro-4-Hydroxyglutamate <=> L-1-Pyrroline-3-hydroxy-5-carboxylate. L-1-Pyrroline-3-hydroxy-5-carboxylate + NADP+ + 2 H2O <=> L-erythro-4-Hydroxyglutamate + NADPH + H+ (R04445, EC 1.2.1.88). Catalysed by RHH-type transcriptional regulator, proline utilization regulon repressor / proline dehydrogenase / delta 1-pyrroline-5-carboxylate dehydrogenase: BZ20_252.
  L-erythro-4-Hydroxyglutamate <=> L-4-Hydroxyglutamate semialdehyde. L-erythro-4-Hydroxyglutamate + NADH + H+ <=> L-4-Hydroxyglutamate semialdehyde + NAD+ + H2O (R05051, EC 1.2.1.88). Catalysed by RHH-type transcriptional regulator, proline utilization regulon repressor / proline dehydrogenase / delta 1-pyrroline-5-carboxylate dehydrogenase: BZ20_252.
  Pyridoxine <=> Pyridoxine phosphate. ATP + Pyridoxine <=> ADP + Pyridoxine phosphate (R01909, EC 2.7.1.35). Catalysed by pyridoxine kinase: BZ20_3968.
  Glycine <=> L-2-Amino-3-oxobutanoic acid. Acetyl-CoA + Glycine <=> CoA + L-2-Amino-3-oxobutanoic acid (R00371, EC 2.3.1.29). Catalysed by glycine C-acetyltransferase: kbl (BZ20_2065).
  Glycine <=> L-Threonine. L-Threonine <=> Glycine + Acetaldehyde (R00751, EC 4.1.2.48). Catalysed by threonine aldolase: ltaE (BZ20_596).
  L-Threonine <=> L-2-Amino-3-oxobutanoic acid. L-Threonine + NAD+ <=> L-2-Amino-3-oxobutanoic acid + NADH + H+ (R01465, EC 1.1.1.103). Catalysed by threonine 3-dehydrogenase: tdh (BZ20_2064).
  Ammonia <=> Hydroxylamine. Ammonia + NAD+ + H2O <=> Hydroxylamine + NADH + H+ (R00143, EC 1.7.99.1). Catalysed by hydroxylamine reductase: hcp (BZ20_593).
  Carbamoyl phosphate + Oxamate <=> Oxalureate. Carbamoyl phosphate + Oxamate <=> Orthophosphate + Oxalureate (R02937, EC 2.1.3.5). Catalysed by oxamate carbamoyltransferase: BZ20_1184.
  Pyruvate <=> (S)-Lactate. (S)-Lactate + 2 Ferricytochrome c <=> Pyruvate + 2 Ferrocytochrome c + 2 H+ (R00196, EC 1.1.2.3). Catalysed by L-lactate dehydrogenase (cytochrome): lldD (BZ20_385).
  Acetate <=> Acetyl adenylate. ATP + Acetate <=> Diphosphate + Acetyl adenylate (R00316, EC 6.2.1.1). Catalysed by acetyl-CoA synthetase: acs.
  Acetyl adenylate <=> Acetyl-CoA. Acetyl adenylate + CoA <=> AMP + Acetyl-CoA (R00236, EC 6.2.1.1). Catalysed by acetyl-CoA synthetase: acs.
  Acetaldehyde <=> Acetate. Acetaldehyde + NADP+ + H2O <=> Acetate + NADPH + H+ (R00711, EC 1.2.1.-). Catalysed by aldehyde dehydrogenase: BZ20_4054.
  Methylphosphonate <=> alpha-D-Ribose 1-methylphosphonate 5-triphosphate. ATP + Methylphosphonate <=> alpha-D-Ribose 1-methylphosphonate 5-triphosphate + Adenine (R10185, EC 2.7.8.37). Catalysed by alpha-D-ribose 1-methylphosphonate 5-triphosphate synthase subunit PhnL: phnL (BZ20_1595); alpha-D-ribose 1-methylphosphonate 5-triphosphate synthase subunit PhnI: BZ20_1592; alpha-D-ribose 1-methylphosphonate 5-triphosphate synthase subunit PhnH: phnH (BZ20_1591); alpha-D-ribose 1-methylphosphonate 5-triphosphate synthase subunit PhnG: phnG (BZ20_1590).
  alpha-D-Ribose 1-methylphosphonate 5-triphosphate <=> alpha-D-Ribose 1-methylphosphonate 5-phosphate. alpha-D-Ribose 1-methylphosphonate 5-triphosphate + H2O <=> alpha-D-Ribose 1-methylphosphonate 5-phosphate + Diphosphate (R10186, EC 3.6.1.63). Catalysed by alpha-D-ribose 1-methylphosphonate 5-triphosphate diphosphatase: phnM (BZ20_1596).
  alpha-D-Ribose 1-methylphosphonate 5-phosphate <=> alpha-D-Ribose 1,2-cyclic phosphate 5-phosphate. alpha-D-Ribose 1-methylphosphonate 5-phosphate + S-Adenosyl-L-methionine + Reduced acceptor <=> alpha-D-Ribose 1,2-cyclic phosphate 5-phosphate + Methane + L-Methionine + 5'-Deoxyadenosine + Acceptor (R10204, EC 4.7.1.1). Catalysed by alpha-D-ribose 1-methylphosphonate 5-phosphate C-P lyase: phnJ (BZ20_1593).
  alpha-D-Ribose 1,2-cyclic phosphate 5-phosphate <=> D-Ribose 1,5-bisphosphate. alpha-D-Ribose 1,2-cyclic phosphate 5-phosphate + H2O <=> D-Ribose 1,5-bisphosphate (R10205, EC 3.1.4.55). Catalysed by phosphoribosyl 1,2-cyclic phosphate phosphodiesterase: phnP (BZ20_1598).
  D-Ribose 1,5-bisphosphate <=> 5-Phospho-alpha-D-ribose 1-diphosphate. D-Ribose 1,5-bisphosphate + ATP <=> 5-Phospho-alpha-D-ribose 1-diphosphate + ADP (R06836, EC 2.7.4.23). Catalysed by ribose 1,5-bisphosphokinase: phnN (BZ20_1597).
  Acetyl phosphate <=> Acetate. Acetyl phosphate + H2O <=> Acetate + Orthophosphate (R00317, EC 3.6.1.7). Catalysed by acylphosphatase: yccX (BZ20_508).
  Pyruvate <=> Acetyl-CoA. Acetyl-CoA + Formate <=> CoA + Pyruvate (R00212, EC 2.3.1.54). Catalysed by formate C-acetyltransferase: pflB (BZ20_568).
  Pyruvate <=> (R)-Lactate. (R)-Lactate + NAD+ <=> Pyruvate + NADH + H+ (R00704, EC 1.1.1.28). Catalysed by D-lactate dehydrogenase (quinone): BZ20_770; D-lactate dehydrogenase: ldhA (BZ20_4004).
  Pyruvate <=> L-Cysteine. L-Cysteine + H2O <=> Hydrogen sulfide + Pyruvate + Ammonia (R00782, EC 4.4.1.13). Catalysed by cysteine-S-conjugate beta-lyase: metC; cysteine-S-conjugate beta-lyase: BZ20_3475, BZ20_4050.
  L-Cystine <=> Thiocysteine. L-Cystine + H2O <=> Pyruvate + Ammonia + Thiocysteine (R02408, EC 4.4.1.13). Catalysed by cysteine-S-conjugate beta-lyase: metC; cysteine-S-conjugate beta-lyase: BZ20_3475, BZ20_4050.
  L-Cysteate <=> 3-Sulfopyruvate. L-Cysteate + 2-Oxoglutarate <=> 3-Sulfopyruvate + L-Glutamate (R02433, EC 2.6.1.1). Catalysed by aspartate aminotransferase: aspC.
  D-Alanine <=> D-Alanyl-D-alanine. ATP + 2 D-Alanine <=> ADP + Orthophosphate + D-Alanyl-D-alanine (R01150, EC 6.3.2.4). Catalysed by D-alanine-D-alanine ligase: BZ20_1406.
  Pyruvate <=> Mercaptopyruvate. Mercaptopyruvate + Thioredoxin <=> Hydrogen sulfide + Pyruvate + Thioredoxin disulfide (R03105, EC 2.8.1.2). Catalysed by thiosulfate/3-mercaptopyruvate sulfurtransferase: BZ20_753.
  L-Cysteine <=> D-Cysteine (R00903, EC 5.1.1.10). Catalysed by amino-acid racemase: BZ20_3585; amino-acid racemase: alr.
  D-Cysteine <=> Pyruvate. D-Cysteine + H2O <=> Hydrogen sulfide + Ammonia + Pyruvate (R01874, EC 4.4.1.15). Catalysed by D-cysteine desulfhydrase: dcyD (BZ20_258).
  Pyruvate <=> Acetate. Pyruvate + Ubiquinone + H2O <=> Acetate + Ubiquinol + CO2 (R03145, EC 1.2.5.1). Catalysed by pyruvate dehydrogenase (quinone): BZ20_595.
  3-Sulfinylpyruvate <=> 3-Sulfino-L-alanine. 3-Sulfino-L-alanine + 2-Oxoglutarate <=> 3-Sulfinylpyruvate + L-Glutamate (R02619, EC 2.6.1.1). Catalysed by aspartate aminotransferase: aspC.
  L-Cysteine + [Enzyme]-cysteine <=> [Enzyme]-S-sulfanylcysteine. [Enzyme]-cysteine + L-Cysteine <=> [Enzyme]-S-sulfanylcysteine + L-Alanine (R07460, EC 2.8.1.7). Catalysed by cysteine desulfurase: iscS (BZ20_3350), BZ20_44.
  Pyruvate <=> (R)-Lactate. (R)-Lactate + Quinone <=> Pyruvate + Hydroquinone (R11591, EC 1.1.5.12). Catalysed by D-lactate dehydrogenase (quinone): BZ20_770.
  Mercaptopyruvate <=> L-Cysteine. L-Cysteine + 2-Oxoglutarate <=> Mercaptopyruvate + Glutamate (R00896, EC 2.6.1.1). Catalysed by aspartate aminotransferase: aspC.
  Methylglyoxal <=> Hydroxyacetone. Methylglyoxal + NADPH + H+ <=> Hydroxyacetone + NADP+ (R02528, EC 1.1.1.-). Catalysed by NADP-dependent alcohol dehydrogenase: yqhD (BZ20_2740).
  Phosphoenolpyruvate <=> Pyruvate. Nucleoside triphosphate + Pyruvate <=> NDP + Phosphoenolpyruvate (R02320, EC 2.7.1.40). Catalysed by pyruvate kinase: pyk.
  Oxaloacetate <=> L-Aspartate. L-Aspartate + H2O + Oxygen <=> Oxaloacetate + Ammonia + Hydrogen peroxide (R00357, EC 1.4.3.16). Catalysed by L-aspartate oxidase: nadB.
  2-Oxoglutarate <=> Succinyl-CoA. 2-Oxoglutarate + CoA + NAD+ <=> Succinyl-CoA + CO2 + NADH + H+ (R08549, EC 1.2.1.105). Catalysed by 2-oxoglutarate dehydrogenase E1 component: sucA; dihydrolipoyl dehydrogenase: lpdA, BZ20_2004; 2-oxoglutarate dehydrogenase E2 component (dihydrolipoamide succinyltransferase): sucB.
  D-Glutamate <=> D-Glutamine. D-Glutamine + H2O <=> D-Glutamate + Ammonia (R01579, EC 3.5.1.2). Catalysed by glutaminase: glsA.
  L-Glutamine <=> D-Glutamine (R00579, EC 5.1.1.10). Catalysed by amino-acid racemase: BZ20_3585; amino-acid racemase: alr.
  (3S)-Citramalyl-CoA <=> Itaconyl-CoA. (3S)-Citramalyl-CoA <=> Itaconyl-CoA + H2O (R02491, EC 4.2.1.56). Catalysed by itaconyl-CoA hydratase: BZ20_193.
  Long-chain acyl-[acyl-carrier protein] <=> 5'-Methylthioadenosine. Acyl-[acyl-carrier protein] + S-Adenosyl-L-methionine <=> Acyl-carrier protein + 5'-Methylthioadenosine + N-Acyl-L-homoserine lactone (R08940, EC 2.3.1.184). Catalysed by acyl homoserine lactone synthase: esaI (BZ20_2855), esaI (BZ20_3710).
  Succinate semialdehyde <=> 2,4-Dihydroxyhept-2-enedioate. Succinate semialdehyde + Pyruvate <=> 2,4-Dihydroxyhept-2-enedioate (R01647, EC 4.1.2.52). Catalysed by 4-hydroxy-2-oxoheptanedioate aldolase: hpaI (BZ20_332).
  2-Methylprop-2-enoyl-CoA <=> (S)-3-Hydroxyisobutyryl-CoA. 2-Methylprop-2-enoyl-CoA + H2O <=> (S)-3-Hydroxyisobutyryl-CoA (R04224, EC 4.2.1.17). Catalysed by 3-hydroxyacyl-CoA dehydrogenase / enoyl-CoA hydratase / 3-hydroxybutyryl-CoA epimerase: fadJ; 3-hydroxyacyl-CoA dehydrogenase / enoyl-CoA hydratase / 3-hydroxybutyryl-CoA epimerase / enoyl-CoA isomerase: fadB.
  (S)-Methylmalonate semialdehyde <=> Propanoyl-CoA. (S)-Methylmalonate semialdehyde + CoA + NAD+ <=> Propanoyl-CoA + CO2 + NADH + H+ (R00935, EC 1.2.1.27). Catalysed by malonate-semialdehyde dehydrogenase (acetylating) / methylmalonate-semialdehyde dehydrogenase: mmsA.
  (9Z,12Z,15Z)-Octadecatrienoic acid <=> Phosphatidylcholine. Phosphatidylcholine + H2O <=> 1-Acyl-sn-glycero-3-phosphocholine + (9Z,12Z,15Z)-Octadecatrienoic acid (R07859, EC 3.1.1.4). Catalysed by phospholipase A1/A2: pldA (BZ20_1921).
  (9Z,12Z,15Z)-Octadecatrienoic acid <=> Phosphatidylcholine. Phosphatidylcholine + H2O <=> 2-Acyl-sn-glycero-3-phosphocholine + (9Z,12Z,15Z)-Octadecatrienoic acid (R07860, EC 3.1.1.32). Catalysed by phospholipase A1/A2: pldA.
  D-Phenylalanine <=> Phenylpyruvate. D-Phenylalanine + H2O + Quinone <=> Phenylpyruvate + Ammonia + Hydroquinone (R01374, EC 1.4.5.1). Catalysed by D-amino-acid dehydrogenase: BZ20_36.
